Cardiolipin Biosynthesis CL(13:0/i-19:0/21:0/24:0) (SMP0198564)

Organism: Homo sapiens
Category: Metabolic

Description
Cardiolipin (CL) is an important component of the inner mitochondrial membrane where it constitutes about 20% of the total lipid composition. It is essential for the optimal function of numerous enzymes that are involved in mitochondrial energy metabolism (Wikipedia). Cardiolipin biosynthesis occurs mainly in the mitochondria, but there also exists an alternative synthesis route for CDP-diacylglycerol that takes place in the endoplasmic reticulum. This second route may supplement this pathway. All membrane-localized enzymes are coloured dark green in the image. First, dihydroxyacetone phosphate (or glycerone phosphate) from glycolysis is used by the cytosolic enzyme glycerol-3-phosphate dehydrogenase [NAD(+)] to synthesize sn-glycerol 3-phosphate. Second, the mitochondrial outer membrane enzyme glycerol-3-phosphate acyltransferase esterifies an acyl-group to the sn-1 position of sn-glycerol 3-phosphate to form 1-acyl-sn-glycerol 3-phosphate (lysophosphatidic acid or LPA). Third, the enzyme 1-acyl-sn-glycerol-3-phosphate acyltransferase converts LPA into phosphatidic acid (PA or 1,2-diacyl-sn-glycerol 3-phosphate) by esterifying an acyl-group to the sn-2 position of the glycerol backbone. PA is then transferred to the inner mitochondrial membrane to continue cardiolipin synthesis. Fourth, magnesium-dependent phosphatidate cytidylyltransferase catalyzes the conversion of PA into CDP-diacylglycerol. Fifth, CDP-diacylglycerol--glycerol-3-phosphate 3-phosphatidyltransferase synthesizes phosphatidylglycerophosphate (PGP). Sixth, phosphatidylglycerophosphatase and protein-tyrosine phosphatase dephosphorylates PGP to form phosphatidylglycerol (PG). Last, cardiolipin synthase catalyzes the synthesis of cardiolipin by transferring a phosphatidyl group from a second CDP-diacylglycerol to PG. It requires a divalent metal cation cofactor.

References
PMID 16678169, PMID 21173190, PMID 22409430, PMID 18238778, PMID 16460752, PMID 24549054, PMID 7772607, PMID 14702039, PMID 17974005